One subsystem of Path2Models BMID000000140363, a genome-scale metabolic model of Lactobacillus sakei subsp. sakei (strain 23K): 1 reaction and 4 genes.
The model assigns no subsystems; reactions are grouped by the KEGG pathway of their KEGG reaction, so a group may be only a fragment of its pathway. Arrows are two-way because the pipeline did not curate directions.

1. Acetyl-CoA:carbon-dioxide ligase (ADP-forming), EC 6.4.1.2
   H(+) + malonyl-CoA(5-) + ADP + phosphate ⇌ acetyl-CoA(4-) + ATP + bicarbonate  (intracellular)
   Genes: LSA0818 or LSA0820 or LSA0821 or LSA0822

Genes: LSA0818, LSA0820, LSA0821, LSA0822

Subsystem: Tetracycline biosynthesis